One subsystem of output_orthofinder_from_IAI1 (PaulineGHG/aucomana), a genome-scale metabolic model of an organism or community that the file does not name: 3 reactions and 6 genes.

- β-D-fructofuranose + ATP => H+ + β-D-fructofuranose 6-phosphate + ADP in the cytosol. Fructokinase, encoded by (UTI89_C0415 and UTI89_C4202) or (UTI89_C3698 and UTI89_C3691).
- D-glucopyranose 6-phosphate <=> β-D-fructofuranose 6-phosphate in the cytosol. glucosephosphate isomerase, encoded by UTI89_C4593.
- D-glucopyranose + ATP => D-glucopyranose 6-phosphate + ADP + H+ in the cytosol. glucokinase, encoded by UTI89_C2720.

Genes: UTI89_C0415, UTI89_C4202, UTI89_C3698, UTI89_C3691, UTI89_C2720, UTI89_C4593

Subsystem: sucrose degradation III (sucrose invertase)